Generated by homology with MetaCyc database (JunGeng/Microbiota-D3): mixed acid fermentation
Organism: Streptococcus vestibularis ATCC 49124
10 reactions and 9 genes.

- ethanol + NAD+ <-> acetaldehyde + NADH + H+ in the system. alcohol dehydrogenase;ethanol dehydrogenase;NAD-dependent alcohol dehydrogenase;ethanol:NAD+ oxidoreductase (EC 1.1.1.1), encoded by adhP [WP_003092519.1] or WP_003095860.1.
- acetaldehyde + CoA + NAD+ <-> acetyl-CoA + NADH + H+ in the system. acetaldehyde dehydrogenase (acylating);acetaldehyde dehydrogenase (acetylating);acylating aldehyde dehydrogenase (EC 1.2.1.10), encoded by WP_003095860.1.
- acetyl-CoA + oxaloacetate + H2O -> citrate + CoA + H+ in the system. citrate synthase (EC 2.3.3.16, 2.3.3.1), encoded by WP_003096900.1.
- citrate <-> cis-aconitate + H2O in the system. citrate hydro-lyase;citrate dehydratase;citrate hydro-lyase (cis-aconitate-forming);aconitase;aconitate hydratase;Cytoplasmic aconitate hydratase, encoded by WP_003096897.1.
- cis-aconitate + H2O <-> D-threo-isocitrate in the system. D-threo-isocitrate hydro-lyase (cis-aconitate-forming);aconitate hydratase;aconitase, encoded by WP_003096897.1.
- acetyl-CoA + formate <-> CoA + pyruvate in the system. pyruvate formate-lyase;pyruvate formate lyase (EC 2.3.1.54), encoded by WP_003096193.1.
- acetyl-CoA + phosphate <-> acetyl phosphate + CoA in the system. phosphate acetyltransferase;phosphotransacetylase (EC 2.3.1.8), encoded by WP_003096587.1.
- acetate + ATP <-> acetyl phosphate + ADP in the system. acetate kinase (EC 2.7.2.1), encoded by WP_003095894.1.
- ADP + phosphoenolpyruvate + H+ -> ATP + pyruvate in the system. pyruvate kinase (EC 2.7.1.40), encoded by WP_003092634.1.
- hydrogencarbonate + phosphoenolpyruvate -> oxaloacetate + phosphate in the system. phosphoenolpyruvate carboxylase (EC 4.1.1.31), encoded by WP_003094056.1.

Genes: WP_003096900.1, adhP, WP_003095860.1, WP_003096897.1, WP_003095894.1, WP_003096193.1, WP_003096587.1, WP_003092634.1, WP_003094056.1